Valine, leucine, and isoleucine metabolism in Pseudomonas stutzeri 28a24
Subsystem of AGORA2 Pseudomonas stutzeri 28a24, a genome-scale metabolic model of Pseudomonas stutzeri 28a24, version 2.01. It holds 38 reactions and 43 genes.
Reactions are grouped by the subsystem they have in other AGORA2 strains.

1. (R)-2,3-Dihydroxy-3-methylpentanoate:NADP+ oxidoreductase (23DHMPO), EC 1.1.1.86
   (R)-2,3-Dihydroxy-3-methylpentanoate + Nicotinamide adenine dinucleotide phosphate <=> (R)-3-Hydroxy-3-methyl-2-oxopentanoate + proton + Nicotinamide adenine dinucleotide phosphate - reduced  (cytoplasm)
   Genes: Pseudomonas_stutzeri_28a24__.RAST.CDS.3371

2. (S)-2-Aceto-2-hydroxybutanoate isomerase (2AHBUTI), EC 1.1.1.86, 5.4.99.3
   (S)-2-Aceto-2-hydroxybutanoate <=> (R)-3-Hydroxy-3-methyl-2-oxopentanoate  (cytoplasm)
   Genes: Pseudomonas_stutzeri_28a24__.RAST.CDS.3371

3. 3-hydroxyisobutyryl-CoA hydrolase (3HBCOAHL), EC 3.1.2.4
   (S)-3-Hydroxyisobutyryl-CoA + Water => 3-hydroxy-2-methylpropanoate + Coenzyme A + proton  (cytoplasm)
   Genes: Pseudomonas_stutzeri_28a24__.RAST.CDS.2186

4. 3 hydroxyisobutyrate dehydrogenase (HIBD), EC 1.1.1.31
   3-hydroxy-2-methylpropanoate + Nicotinamide adenine dinucleotide => 2-methyl-3-oxopropanoate + proton + Nicotinamide adenine dinucleotide - reduced  (cytoplasm)
   Genes: Pseudomonas_stutzeri_28a24__.RAST.CDS.2187 or Pseudomonas_stutzeri_28a24__.RAST.CDS.2786 or Pseudomonas_stutzeri_28a24__.RAST.CDS.4177 or Pseudomonas_stutzeri_28a24__.RAST.CDS.4302 or Pseudomonas_stutzeri_28a24__.RAST.CDS.431 or Pseudomonas_stutzeri_28a24__.RAST.CDS.2178 or Pseudomonas_stutzeri_28a24__.RAST.CDS.750

5. methylmalonate-semialdehyde dehydrogenase (MMSAD1), EC 1.2.1.27
   2-methyl-3-oxopropanoate + Coenzyme A + Nicotinamide adenine dinucleotide => Carbon dioxide + Nicotinamide adenine dinucleotide - reduced + Propanoyl-CoA  (cytoplasm)
   Genes: Pseudomonas_stutzeri_28a24__.RAST.CDS.2188 or Pseudomonas_stutzeri_28a24__.RAST.CDS.450

6. acyl-CoA dehydrogenase (Isobutiryl-CoA) (ACOADH2), EC 1.3.8.1
   2 isobutyryl-CoA(4-) + O2 => 2 2-Methylprop-2-enoyl-CoA + 2 Water  (cytoplasm)
   Genes: Pseudomonas_stutzeri_28a24__.RAST.CDS.2185 or Pseudomonas_stutzeri_28a24__.RAST.CDS.1667 or Pseudomonas_stutzeri_28a24__.RAST.CDS.2180 or Pseudomonas_stutzeri_28a24__.RAST.CDS.4312 or Pseudomonas_stutzeri_28a24__.RAST.CDS.178

7. 2-Methylpropanoyl-coa[c]:(acceptor) 2,3-oxidoreductase (IBCOAMPO), EC 1.3.8.1, 1.3.8.7, 1.3.99.12
   Flavin adenine dinucleotide oxidized + isobutyryl-CoA(4-) <=> 2-Methylprop-2-enoyl-CoA + Flavin adenine dinucleotide reduced  (cytoplasm)
   Genes: Pseudomonas_stutzeri_28a24__.RAST.CDS.1660

8. dihydroxy-acid dehydratase (2,3-dihydroxy-3-methylbutanoate) (DHAD1), EC 4.2.1.9
   (R)-2,3-Dihydroxy-3-methylbutanoate => 3-methyl-2-oxobutanoate + Water  (cytoplasm)
   Genes: Pseudomonas_stutzeri_28a24__.RAST.CDS.4040 or Pseudomonas_stutzeri_28a24__.RAST.CDS.4347

9. 3-methyl-2-oxobutanoate synthase (3MOBS), EC 2.3.3.13, 4.1.3.12
   3-Carboxy-3-hydroxy-4-methylpentanoate + Coenzyme A + proton <=> 3-methyl-2-oxobutanoate + Acetyl-CoA + Water  (cytoplasm)
   Genes: Pseudomonas_stutzeri_28a24__.RAST.CDS.3106 or Pseudomonas_stutzeri_28a24__.RAST.CDS.3362

10. Valine dehydrogenase (NAD+) (L_VALMOD), EC 1.4.1.23
   Water + Nicotinamide adenine dinucleotide + L-valine <=> 3-methyl-2-oxobutanoate + proton + Nicotinamide adenine dinucleotide - reduced + Ammonium  (cytoplasm)
   Genes: Pseudomonas_stutzeri_28a24__.RAST.CDS.810

11. Valine Transaminase (VALTA), EC 2.6.1.42, 2.6.1.6
   2-Oxoglutarate + L-valine <=> 3-methyl-2-oxobutanoate + L-glutamate  (cytoplasm)
   Genes: Pseudomonas_stutzeri_28a24__.RAST.CDS.3855

12. Valine-pyruvate aminotransferase, reversible (VPAMTr), EC 2.6.1.66
   Pyruvate + L-valine <=> 3-methyl-2-oxobutanoate + L-alanine  (cytoplasm)
   Genes: Pseudomonas_stutzeri_28a24__.RAST.CDS.969

13. Isoleucine Transaminase (ILETA), EC 2.6.1.42
   2-Oxoglutarate + L-isoleucine <=> 3-methyl-2-oxopentanoate + L-glutamate  (cytoplasm)
   Genes: Pseudomonas_stutzeri_28a24__.RAST.CDS.3855

14. 2-oxoisovalerate dehydrogenase (acylating; 3-methyl-2-oxopentanoate) (OIVD3), EC 1.2.1.25
   3-methyl-2-oxopentanoate + Coenzyme A + Nicotinamide adenine dinucleotide => 2-methylbutanoyl-CoA(4-) + Carbon dioxide + Nicotinamide adenine dinucleotide - reduced  (cytoplasm)

15. (S)-2-methylbutanoyl-coa[c]:acceptor 2,3-oxidoreductase (2MECOAOX), EC 1.3.8.1, 1.3.8.7, 1.3.99.12
   2-methylbutanoyl-CoA(4-) + Flavin adenine dinucleotide oxidized <=> 2-methylcrotonoyl-CoA(4-) + Flavin adenine dinucleotide reduced  (cytoplasm)
   Genes: Pseudomonas_stutzeri_28a24__.RAST.CDS.1660

16. (S)-2-methylbutanoyl-CoA:oxygen 2,3-oxidoreductase (ACOAD20), EC 1.3.8.1
   2 2-methylbutanoyl-CoA(4-) + O2 => 2 2-methylcrotonoyl-CoA(4-) + 2 Water  (cytoplasm)
   Genes: Pseudomonas_stutzeri_28a24__.RAST.CDS.4312 or Pseudomonas_stutzeri_28a24__.RAST.CDS.178 or Pseudomonas_stutzeri_28a24__.RAST.CDS.1667 or Pseudomonas_stutzeri_28a24__.RAST.CDS.2185 or Pseudomonas_stutzeri_28a24__.RAST.CDS.2180

17. Leucine Transaminase (LEUTA), EC 2.6.1.42, 2.6.1.6, 2.6.1.67
   2-Oxoglutarate + L-leucine <=> 4-methyl-2-oxopentanoate + L-glutamate  (cytoplasm)
   Genes: Pseudomonas_stutzeri_28a24__.RAST.CDS.3855

18. 2-oxoisovalerate dehydrogenase (acylating; 4-methyl-2-oxopentaoate) (OIVD1r), EC 1.2.1.25
   4-methyl-2-oxopentanoate + Coenzyme A + Nicotinamide adenine dinucleotide <=> Carbon dioxide + Isovaleryl-CoA + Nicotinamide adenine dinucleotide - reduced  (cytoplasm)

19. 3-Methylbutanoyl-CoA:(acceptor) 2,3-oxidoreductase (ACOAD8), EC 1.3.8.4
   Flavin adenine dinucleotide oxidized + Isovaleryl-CoA <=> 3-methylbut-2-enoyl-CoA(4-) + Flavin adenine dinucleotide reduced  (cytoplasm)
   Genes: Pseudomonas_stutzeri_28a24__.RAST.CDS.2166

20. Methylcrotonyl-CoA carboxylase (MCCCr), EC 6.4.1.4
   3-methylbut-2-enoyl-CoA(4-) + ATP + Bicarbonate <=> trans-3-methylglutaconyl-CoA(5-) + ADP + proton + hydrogenphosphate  (cytoplasm)
   Genes: Pseudomonas_stutzeri_28a24__.RAST.CDS.2163 or (unknown gene and Pseudomonas_stutzeri_28a24__.RAST.CDS.2165)

21. (S)-3-Hydroxy-3-methylglutaryl-CoA hydro-lyase (MGCOAH), EC 4.2.1.18
   Hydroxymethylglutaryl-CoA <=> trans-3-methylglutaconyl-CoA(5-) + Water  (cytoplasm)
   Genes: Pseudomonas_stutzeri_28a24__.RAST.CDS.2164

22. Dihydroxy-acid dehydratase (2,3-dihydroxy-3-methylpentanoate) (DHAD2), EC 4.2.1.9
   (R)-2,3-Dihydroxy-3-methylpentanoate => 3-methyl-2-oxopentanoate + Water  (cytoplasm)
   Genes: Pseudomonas_stutzeri_28a24__.RAST.CDS.4040 or Pseudomonas_stutzeri_28a24__.RAST.CDS.4347

23. 3-isopropylmalate dehydrogenase (EC 1.1.1.85) (IPMDr)
   3-Carboxy-2-hydroxy-4-methylpentanoate + Nicotinamide adenine dinucleotide <=> 3-Carboxy-4-methyl-2-oxopentanoate + proton + Nicotinamide adenine dinucleotide - reduced  (cytoplasm)
   Genes: Pseudomonas_stutzeri_28a24__.RAST.CDS.2715

24. 2-Oxo-4-methyl-3-carboxypentanoate decarboxylation (OMCDC), EC 1.1.1.85
   3-Carboxy-4-methyl-2-oxopentanoate + proton => 4-methyl-2-oxopentanoate + Carbon dioxide  (cytoplasm)

25. 3-isopropylmalate dehydratase (IPPMIa), EC 4.2.1.33
   3-Carboxy-2-hydroxy-4-methylpentanoate <=> 2-Isopropylmaleate + Water  (cytoplasm)
   Genes: Pseudomonas_stutzeri_28a24__.RAST.CDS.2717 or Pseudomonas_stutzeri_28a24__.RAST.CDS.2718 or (Pseudomonas_stutzeri_28a24__.RAST.CDS.2717 and Pseudomonas_stutzeri_28a24__.RAST.CDS.2718)

26. 2-isopropylmalate hydratase (IPPMIb), EC 4.2.1.33
   2-Isopropylmaleate + Water <=> 3-Carboxy-3-hydroxy-4-methylpentanoate  (cytoplasm)
   Genes: Pseudomonas_stutzeri_28a24__.RAST.CDS.2717 or Pseudomonas_stutzeri_28a24__.RAST.CDS.2718 or (Pseudomonas_stutzeri_28a24__.RAST.CDS.2718 and Pseudomonas_stutzeri_28a24__.RAST.CDS.2717)

27. ketol-acid reductoisomerase (2,3-dihydroxy-3-methylbutanoate) (KARA1), EC 1.1.1.86
   (R)-2,3-Dihydroxy-3-methylbutanoate + Nicotinamide adenine dinucleotide phosphate <=> (S)-2-Acetolactate + proton + Nicotinamide adenine dinucleotide phosphate - reduced  (cytoplasm)
   Genes: Pseudomonas_stutzeri_28a24__.RAST.CDS.3371

28. 2-Acetolactate pyruvate-lyase (carboxylating) (ACLS_b), EC 2.2.1.6
   (S)-2-Acetolactate + Thiamine diphosphate <=> Hydroxy ethyl Thiamin diphosphate + Pyruvate  (cytoplasm)
   Genes: Pseudomonas_stutzeri_28a24__.RAST.CDS.3373 and Pseudomonas_stutzeri_28a24__.RAST.CDS.3372

29. (S)-2-Aceto-2-hydroxybutanoate pyruvate-lyase (carboxylating) (ACHBPL), EC 2.2.1.6
   2-Oxobutanoate + Hydroxy ethyl Thiamin diphosphate <=> (S)-2-Aceto-2-hydroxybutanoate + Thiamine diphosphate  (cytoplasm)
   Genes: Pseudomonas_stutzeri_28a24__.RAST.CDS.3372 and Pseudomonas_stutzeri_28a24__.RAST.CDS.3373

30. pyruvatethiamin diphosphate acetaldehydetransferase (ACLS_a), EC 2.2.1.6
   proton + Pyruvate + Thiamine diphosphate => Carbon dioxide + Hydroxy ethyl Thiamin diphosphate  (cytoplasm)
   Genes: (Pseudomonas_stutzeri_28a24__.RAST.CDS.3372 and Pseudomonas_stutzeri_28a24__.RAST.CDS.3373) or Pseudomonas_stutzeri_28a24__.RAST.CDS.3857

31. Lipoamide synthase (LPAMS), EC 1.2.4.1
   S-Acetyldihydrolipoamide + Thiamine diphosphate => Hydroxy ethyl Thiamin diphosphate + lipoamide  (cytoplasm)
   Genes: Pseudomonas_stutzeri_28a24__.RAST.CDS.3857

32. (S)-2-Acetolactate isomerase (ALACI), EC 5.4.99.3, 1.1.1.86
   (S)-2-Acetolactate <=> 2-Oxo-3-hydroxyisovalerate  (cytoplasm)
   Genes: Pseudomonas_stutzeri_28a24__.RAST.CDS.3371

33. ketol-acid reductoisomerase (2,3-dihydroxy-3-methylbutanoate) (KARA3), EC 1.1.1.86
   (R)-2,3-Dihydroxy-3-methylbutanoate + Nicotinamide adenine dinucleotide phosphate <=> 2-Oxo-3-hydroxyisovalerate + proton + Nicotinamide adenine dinucleotide phosphate - reduced  (cytoplasm)
   Genes: Pseudomonas_stutzeri_28a24__.RAST.CDS.3371

34. L-leucine:NAD+ oxidoreductase(deaminating) irreversible (LLEUD)
   Water + L-leucine + Nicotinamide adenine dinucleotide => 4-methyl-2-oxopentanoate + proton + Nicotinamide adenine dinucleotide - reduced + Ammonium  (cytoplasm)
   Genes: Pseudomonas_stutzeri_28a24__.RAST.CDS.810

35. ile-L[c]:nad[c]+ oxidoreductase(deaminating) irreversible (L_ILE3MRi)
   Water + L-isoleucine + Nicotinamide adenine dinucleotide => 3-methyl-2-oxopentanoate + proton + Nicotinamide adenine dinucleotide - reduced + Ammonium  (cytoplasm)
   Genes: Pseudomonas_stutzeri_28a24__.RAST.CDS.810

36. 2-Methylacetyl-CoA thiolase (MACCOAT), EC 2.3.1.16
   2-methylacetoacetyl-CoA(4-) + Coenzyme A => Acetyl-CoA + Propanoyl-CoA  (cytoplasm)
   Genes: Pseudomonas_stutzeri_28a24__.RAST.CDS.2089 or Pseudomonas_stutzeri_28a24__.RAST.CDS.1645 or Pseudomonas_stutzeri_28a24__.RAST.CDS.1986 or Pseudomonas_stutzeri_28a24__.RAST.CDS.2179 or Pseudomonas_stutzeri_28a24__.RAST.CDS.2785

37. methylmalonate-semialdehyde dehydrogenase (malonic semialdehyde) (MMSAD3), EC 1.2.1.27
   Coenzyme A + 3-oxopropanoate + Nicotinamide adenine dinucleotide => Acetyl-CoA + Carbon dioxide + Nicotinamide adenine dinucleotide - reduced  (cytoplasm)
   Genes: Pseudomonas_stutzeri_28a24__.RAST.CDS.450 or Pseudomonas_stutzeri_28a24__.RAST.CDS.2188

38. 3-oxoacid CoA-transferase (Succinyl-CoA: acetoacetate) (OCOAT1), EC 2.8.3.5
   Acetoacetate + Succinyl-CoA => Acetoacetyl-CoA + Succinate  (cytoplasm)
   Genes: Pseudomonas_stutzeri_28a24__.RAST.CDS.2159 or Pseudomonas_stutzeri_28a24__.RAST.CDS.2090 or Pseudomonas_stutzeri_28a24__.RAST.CDS.2160 or Pseudomonas_stutzeri_28a24__.RAST.CDS.2091